28131.7 (emmamglass/PATHGENN): Thiamine metabolism
Organism: Prevotella intermedia
8 reactions and 15 genes.
The model file names no subsystems; reactions are grouped by the subsystem or pathway that their identifiers have in BiGG, VMH, KEGG or MetaCyc, so a group may be only a fragment of its pathway.
The model names genes by KEGG entries, such as pit:PIN17_A0611. These are probably homologs, not this organism's own genes.

1. Hydroxymethylpyrimidine Kinase (Phosphorylating), EC 2.7.1.49
   Toxopyrimidine + ATP <-> ADP + H+ + 4-Amino-5-phosphomethyl-2-methylpyrimidine  (cytosol)
   Genes: pit:PIN17_A0611 or pfus:ADJ77_06950 or pdn:HMPREF9137_0302 or peo:AS203_08770 or pit:PIN17_A0736

2. Hydroxymethylpyrimidine Phosphokinase, EC 2.7.4.7
   4-Amino-5-phosphomethyl-2-methylpyrimidine + ATP <-> 4-Amino-2-methyl-5-diphosphomethylpyrimidine + ADP  (cytosol)
   Genes: pit:PIN17_A0611 or pfus:ADJ77_06950 or pdn:HMPREF9137_0302 or peo:AS203_08770 or pit:PIN17_A0736

3. Tmp-Ppase, EC 2.5.1.3
   4-Methyl-5--2-phosphoethyl-thiazole + H+ + 4-Amino-2-methyl-5-diphosphomethylpyrimidine <-> PPi + Thiamine phosphate  (cytosol)
   Genes: pit:PIN17_A1631 or pit:PIN17_A0607 or pit:PIN17_A0610

4. ATP:thiamin-phosphate phosphotransferase, EC 2.7.4.16
   Thiamine phosphate + ATP -> TPP + ADP  (cytosol)
   Genes: pit:PIN17_A1801

5. Thiamin Diphosphate Phosphohydrolase, EC 3.6.1.15
   H2O + TPP <-> Phosphate + H+ + Thiamine phosphate  (cytosol)
   Genes: has:Halsa_1573 or psuu:Psuf_007680 or pit:PIN17_A0065

6. Rxnqt-4191.D, EC 3.1.3.-, 3.1.3.100, 3.1.3.2
   H2O + Thiamine phosphate -> Thiamin + Phosphate + H+  (cytosol)
   Genes: has:Halsa_1573 or llm:llmg_1854 or psuu:Psuf_007680 or pit:PIN17_A0065

7. Thiamine Pyrophosphokinase, EC 2.7.6.2
   ATP + Thiamin <-> AMP + TPP + H+  (cytosol)
   Genes: pit:PIN17_A1876

8. 1-Deoxy-D-Xylulose-5-Phosphate Synthase, EC 2.2.1.7
   Glyceraldehyde3-phosphate + Pyruvate + H+ -> 1-deoxy-D-xylulose5-phosphate + CO2  (cytosol)
   Genes: pit:PIN17_A0425